1683.0 (lanl/friendlyNets): Transport
Organism: Bifidobacterium angulatum
97 reactions and 81 genes.
The model file names no subsystems; reactions are grouped by the subsystem or pathway that their identifiers have in BiGG, VMH, KEGG or MetaCyc, so a group may be only a fragment of its pathway.

- L-methionine R-oxide [extracellular space] + H2O [cytosol] + ATP [cytosol] -> L-methionine R-oxide [cytosol] + ADP [cytosol] + Phosphate [cytosol] + H+ [cytosol]. L-methionine R-oxide transport via ABC system, encoded by (AMK58513.1 or AMK57974.1) and (AMK57698.1 or AMK57976.1).
- Pb [cytosol] + H2O [cytosol] + ATP [cytosol] -> Pb [extracellular space] + ADP [cytosol] + Phosphate [cytosol] + H+ [cytosol]. Lead (Pb+2) ABC transporter, encoded by AMK57440.1 or AMK57311.1.
- L-alanylglycine [extracellular space] + H2O [cytosol] + ATP [cytosol] -> L-alanylglycine [cytosol] + ADP [cytosol] + Phosphate [cytosol] + H+ [cytosol]. oligopeptide-transporting ATPase (EC 3.6.3.23, 3.A.1.5.-), encoded by AMK57769.1.
- ala-L-Thr-L [extracellular space] + H2O [cytosol] + ATP [cytosol] -> ala-L-Thr-L [cytosol] + ADP [cytosol] + Phosphate [cytosol] + H+ [cytosol]. Dipeptide transport via ABC system (ala-thr) (EC 3.A.1.5.-), encoded by AMK57769.1.
- ala-L-glu-L [extracellular space] + H2O [cytosol] + ATP [cytosol] -> ala-L-glu-L [cytosol] + ADP [cytosol] + Phosphate [cytosol] + H+ [cytosol]. Dipeptide transport via ABC system (ala-glu) (EC 3.A.1.5.-), encoded by AMK57769.1.
- Phosphoenolpyruvate [cytosol] + Salicin [extracellular space] <-> Salicin-6P [cytosol] + Pyruvate [cytosol]. salicin transport via PEP:Pyr PTS, encoded by AMK57612.1.
- GLUM [extracellular space] + Phosphoenolpyruvate [cytosol] <-> D-Glucosamine phosphate [cytosol] + Pyruvate [cytosol]. D-glucosamine transport via PEP:Pyr PTS, encoded by AMK57612.1.
- D-Fructose [extracellular space] + Phosphoenolpyruvate [cytosol] <-> D-fructose-1-phosphate [cytosol] + Pyruvate [cytosol]. D-fructose transport via PEP:Pyr PTS, encoded by AMK57612.1.
- D-Mannitol [extracellular space] + Phosphoenolpyruvate [cytosol] <-> D-mannitol-1-phosphate [cytosol] + Pyruvate [cytosol]. mannitol transport via PEP:Pyr PTS, encoded by AMK57612.1.
- Maltose [extracellular space] + Phosphoenolpyruvate [cytosol] <-> maltose-6-phosphate [cytosol] + Pyruvate [cytosol]. maltose transport via PEP:Pyr PTS, encoded by AMK57612.1.
- Sucrose [extracellular space] + Phosphoenolpyruvate [cytosol] <-> 6-Phosphosucrose [cytosol] + Pyruvate [cytosol]. sucrose transport via PEP:Pyr PTS, encoded by AMK57612.1.
- Dulcose [extracellular space] + Phosphoenolpyruvate [cytosol] <-> Galactitol 1-phosphate [cytosol] + Pyruvate [cytosol]. Galactitol transport via PEP:Pyr PTS, encoded by AMK57612.1.
- N-Acetyl-D-glucosamine [extracellular space] + Phosphoenolpyruvate [cytosol] <-> N-Acetyl-D-glucosamine 6-phosphate [cytosol] + Pyruvate [cytosol]. N-Acetyl-D-glucosamine transport via PEP:Pyr PTS, encoded by AMK57612.1.
- Ursin [extracellular space] + Phosphoenolpyruvate [cytosol] <-> Arbutin-6P [cytosol] + Pyruvate [cytosol]. arbutin transport via PEP:Pyr PTS, encoded by AMK57612.1.
- Sorbitol [extracellular space] + Phosphoenolpyruvate [cytosol] <-> Sorbitol 6-phosphate [cytosol] + Pyruvate [cytosol]. D-sorbitol transport via PEP:Pyr PTS (periplasm), encoded by AMK57612.1.
- D-Mannose [extracellular space] + Phosphoenolpyruvate [cytosol] <-> D-mannose-6-phosphate [cytosol] + Pyruvate [cytosol]. D-mannose transport via PEP:Pyr PTS, encoded by AMK57612.1.
- D-Glucose [extracellular space] + Phosphoenolpyruvate [cytosol] <-> D-glucose-6-phosphate [cytosol] + Pyruvate [cytosol]. D-glucose transport via PEP:Pyr PTS, encoded by AMK57611.1 or AMK57612.1.
- TRHL [extracellular space] + Phosphoenolpyruvate [cytosol] <-> Trehalose 6-phosphate [cytosol] + Pyruvate [cytosol]. trehalose transport via PEP:Pyr PTS, encoded by AMK57612.1.
- L-Proline [extracellular space] + Na+ [extracellular space] <-> L-Proline [cytosol] + Na+ [cytosol]. Na+/Proline-L symporter, encoded by AMK57331.1.
- Cd2+ [cytosol] + H2O [cytosol] + ATP [cytosol] -> Cd2+ [extracellular space] + ADP [cytosol] + Phosphate [cytosol] + H+ [cytosol]. Cadmium-translocating P-type ATPase (EC 3.6.3.3, 3.6.3.46, 3.A.3.-.-), encoded by AMK57440.1 or AMK57311.1.
- H+ [extracellular space] + K+ [extracellular space] + Cd2+ [cytosol] <-> H+ [cytosol] + K+ [cytosol] + Cd2+ [extracellular space]. cadminum transport out via antiport, encoded by AMK58398.1.
- H2O [cytosol] -> H2O [extracellular space]. H2Ot5, encoded by AMK58109.1.
- 2 H+ [extracellular space] + NADH [cytosol] + NADP [cytosol] <-> NAD [cytosol] + NADPH [cytosol] + 2 H+ [cytosol]. NAD(P) transhydrogenase (periplasm) (EC 1.6.1.1), encoded by AMK58061.1 or AMK58060.1 or AMK58062.1.
- L-Leucine [extracellular space] + H2O [cytosol] + ATP [cytosol] -> L-Leucine [cytosol] + ADP [cytosol] + Phosphate [cytosol] + H+ [cytosol]. nonpolar-amino-acid-transporting ATPase (EC 3.6.3.22), encoded by AMK57709.1 or AMK57709.1 or AMK57708.1 or AMK57675.1 or AMK57674.1 or AMK57678.1 or AMK57708.1 or AMK57676.1 or AMK57677.1.
- L-Arabinose [extracellular space] + H+ [extracellular space] <-> L-Arabinose [cytosol] + H+ [cytosol]. L-arabinose transport via proton symport, encoded by AMK57557.1.
- Cys-Gly [extracellular space] + H2O [cytosol] + ATP [cytosol] -> Cys-Gly [cytosol] + ADP [cytosol] + Phosphate [cytosol] + H+ [cytosol]. oligopeptide-transporting ATPase (EC 3.6.3.23, 3.A.1.5.-), encoded by AMK57766.1 or AMK57913.1 or AMK57915.1 or AMK57880.1 or AMK57912.1 or AMK57769.1 or AMK57767.1 or AMK57914.1.
- NH3 [extracellular space] <-> NH3 [cytosol]. Ammonia transport via diffusion, encoded by AMK57215.1.
- Ni2+ [extracellular space] + H2O [cytosol] + ATP [cytosol] -> Ni2+ [cytosol] + ADP [cytosol] + Phosphate [cytosol] + H+ [cytosol]. nickel transport via ABC system (EC 3.6.3.24, 7.2.2.i), encoded by AMK57878.1 or AMK57768.1.
- K+ [extracellular space] + H+ [extracellular space] <-> K+ [cytosol] + H+ [cytosol]. potassium irreversible transport via proton symporter (EC 2.A.37.-.-), encoded by AMK58483.1.
- Gly-Met [extracellular space] + H2O [cytosol] + ATP [cytosol] -> Gly-Met [cytosol] + ADP [cytosol] + Phosphate [cytosol] + H+ [cytosol]. oligopeptide-transporting ATPase (EC 3.6.3.23, 3.A.1.5.-), encoded by AMK57769.1.
- Phosphate [extracellular space] + H2O [cytosol] + ATP [cytosol] -> ADP [cytosol] + 2 Phosphate [cytosol] + H+ [cytosol]. phosphate-transporting ATPase (EC 3.6.3.27, 3.A.1.7.-, 7.3.2.1), encoded by AMK57587.1 or AMK57505.1 or AMK58086.1 or AMK57910.1 or AMK58237.1 or AMK58387.1 or AMK57586.1 or AMK57585.1 or AMK57584.1.
- L-Methionine [extracellular space] + H2O [cytosol] + ATP [cytosol] -> ADP [cytosol] + Phosphate [cytosol] + L-Methionine [cytosol] + H+ [cytosol]. nonpolar-amino-acid-transporting ATPase (EC 3.6.3.22), encoded by AMK57699.1 or AMK57975.1 or ((AMK58513.1 or AMK57974.1) and (AMK57698.1 or AMK57976.1)).
- ala-L-asp-L [extracellular space] + H2O [cytosol] + ATP [cytosol] -> ala-L-asp-L [cytosol] + ADP [cytosol] + Phosphate [cytosol] + H+ [cytosol]. oligopeptide-transporting ATPase (EC 3.6.3.23, 3.A.1.5.-), encoded by AMK57769.1.
- Gly-Phe [extracellular space] + H2O [cytosol] + ATP [cytosol] -> ADP [cytosol] + Phosphate [cytosol] + H+ [cytosol] + Gly-Phe [cytosol]. Gly-Phe ABC transporters (EC 3.A.1.5.-), encoded by AMK57769.1.
- L-Glutamate [extracellular space] + GABA [cytosol] <-> GABA [extracellular space] + L-Glutamate [cytosol]. 4-aminobutyrate/glutamate antiport (periplasm), encoded by AMK57809.1.
- L-Arginine [extracellular space] + H+ [extracellular space] <-> L-Arginine [cytosol] + H+ [cytosol]. ARGt2, encoded by AMK57482.1.
- Xylose [extracellular space] + H+ [extracellular space] <-> H+ [cytosol] + Xylose [cytosol]. D-xylose transport in via proton symport, encoded by AMK57557.1.
- D-Methionine [extracellular space] + H2O [cytosol] + ATP [cytosol] -> D-Methionine [cytosol] + ADP [cytosol] + Phosphate [cytosol] + H+ [cytosol]. D-methionine transport via ABC system (EC 7.4.2.j), encoded by (AMK58513.1 or AMK57974.1) and (AMK57698.1 or AMK57976.1).
- Gly-Cys [extracellular space] + H2O [cytosol] + ATP [cytosol] -> ADP [cytosol] + Phosphate [cytosol] + H+ [cytosol] + Gly-Cys [cytosol]. Gly-Cys ABC transporters (EC 3.A.1.5.-), encoded by AMK57769.1.
- XAN [extracellular space] + H+ [extracellular space] <-> H+ [cytosol] + XAN [cytosol]. Xanthine ion-coupled transport (EC 2.A.40.-.-), encoded by AMK58080.1 or AMK58183.1.
- Gly-Gln [extracellular space] + H2O [cytosol] + ATP [cytosol] -> ADP [cytosol] + Phosphate [cytosol] + H+ [cytosol] + Gly-Gln [cytosol]. oligopeptide-transporting ATPase (EC 3.6.3.23, 3.A.1.5.-), encoded by AMK57769.1.
- L-Asparagine [extracellular space] + H+ [extracellular space] <-> H+ [cytosol] + L-Asparagine [cytosol]. L-asparagine transport in via proton symport, encoded by AMK57309.1.
- Riboflavin [extracellular space] + H+ [extracellular space] <-> H+ [cytosol] + Riboflavin [cytosol]. riboflavin transport in via proton symport, encoded by AMK58390.1.
- Amylotriose [extracellular space] + H2O [cytosol] + ATP [cytosol] -> Amylotriose [cytosol] + ADP [cytosol] + Phosphate [cytosol] + H+ [cytosol]. ATP phosphohydrolase (disaccharide-importing) (EC 3.6.3.18), encoded by AMK57379.1.
- Galactose [extracellular space] + H+ [extracellular space] <-> H+ [cytosol] + Galactose [cytosol]. D-galactose transport in via proton symport, encoded by AMK57557.1.
- H2O [cytosol] + ATP [cytosol] + Maltose [extracellular space] -> ADP [cytosol] + Phosphate [cytosol] + H+ [cytosol] + Maltose [cytosol]. Maltose-ABC transport (EC 3.6.3.18, 3.6.3.19, 3.A.1.1.-), encoded by AMK57804.1 or AMK57379.1 or AMK57805.1 or AMK57662.1 or AMK57776.1 or AMK57401.1 or AMK57402.1 or AMK57082.1 or AMK57663.1 or AMK58200.1 or AMK57777.1 or AMK57806.1.
- L-Tryptophan [extracellular space] + H+ [extracellular space] <-> L-Tryptophan [cytosol] + H+ [cytosol]. L-tryptophan transport in via proton symport (EC 2.A.3.1.-), encoded by AMK57237.1.
- Gly-Tyr [extracellular space] + H2O [cytosol] + ATP [cytosol] -> ADP [cytosol] + Phosphate [cytosol] + H+ [cytosol] + Gly-Tyr [cytosol]. Gly-Try ABC transporters (EC 3.A.1.5.-), encoded by AMK57769.1.
- H+ [cytosol] + Na+ [extracellular space] <-> H+ [extracellular space] + Na+ [cytosol]. Proton sodium antiport, encoded by AMK58217.1.
- Mn2+ [extracellular space] + H+ [extracellular space] -> Mn2+ [cytosol] + H+ [cytosol]. manganese transport in via proton symport (EC 2.A.55.-.-), encoded by AMK58502.1.
- Co2+ [cytosol] <-> Co2+ [extracellular space]. cobalt (Co+2) transport via diffusion (extracellular to periplasm), encoded by AMK58015.1.
- L-Methionine S-oxide [extracellular space] + H2O [cytosol] + ATP [cytosol] -> L-Methionine S-oxide [cytosol] + ADP [cytosol] + Phosphate [cytosol] + H+ [cytosol]. L-methionine S-oxide transport via ABC system, encoded by (AMK58513.1 or AMK57974.1) and (AMK57698.1 or AMK57976.1).
- Hg2+ [cytosol] + H2O [cytosol] + ATP [cytosol] -> Hg2+ [extracellular space] + ADP [cytosol] + Phosphate [cytosol] + H+ [cytosol]. Mercury (Hg+2) ABC transporter (periplasm), encoded by AMK57440.1 or AMK57311.1.
- Ala-Leu [extracellular space] + H2O [cytosol] + ATP [cytosol] -> ADP [cytosol] + Phosphate [cytosol] + H+ [cytosol] + Ala-Leu [cytosol]. oligopeptide-transporting ATPase (EC 3.6.3.23, 3.A.1.5.-), encoded by AMK57769.1.
- gly-asp-L [extracellular space] + H2O [cytosol] + ATP [cytosol] -> ADP [cytosol] + Phosphate [cytosol] + H+ [cytosol] + gly-asp-L [cytosol]. oligopeptide-transporting ATPase (EC 3.6.3.23), encoded by AMK57769.1.
- HYXN [extracellular space] + H+ [extracellular space] <-> H+ [cytosol] + HYXN [cytosol]. Hypoxanthine ion-coupled transport, encoded by AMK57588.1.
- gly-pro-L [extracellular space] + H2O [cytosol] + ATP [cytosol] -> ADP [cytosol] + Phosphate [cytosol] + H+ [cytosol] + gly-pro-L [cytosol]. Dipeptide transport via ABC system (gly-pro-L) (EC 3.A.1.5.-), encoded by AMK57769.1.
- Maltohexaose [extracellular space] + H2O [cytosol] + ATP [cytosol] -> ADP [cytosol] + Phosphate [cytosol] + H+ [cytosol] + Maltohexaose [cytosol]. maltohexaose transport via ABC system (periplasm), encoded by AMK57379.1.
- Gly-Leu [extracellular space] + H2O [cytosol] + ATP [cytosol] -> ADP [cytosol] + Phosphate [cytosol] + H+ [cytosol] + Gly-Leu [cytosol]. Gly-Leu ABC transporters (EC 3.A.1.5.-), encoded by AMK57769.1.
- L-Tyrosine [extracellular space] + H+ [extracellular space] <-> H+ [cytosol] + L-Tyrosine [cytosol]. TYRt6 (EC 2.A.3.1.-), encoded by AMK57237.1.
- L-Isoleucine [extracellular space] + H2O [cytosol] + ATP [cytosol] -> ADP [cytosol] + Phosphate [cytosol] + H+ [cytosol] + L-Isoleucine [cytosol]. nonpolar-amino-acid-transporting ATPase (EC 3.6.3.22), encoded by AMK57678.1 or AMK57708.1 or AMK57676.1 or AMK57677.1 or AMK57708.1 or AMK57675.1 or AMK57674.1.
- BIOT [extracellular space] + H2O [cytosol] + ATP [cytosol] -> ADP [cytosol] + Phosphate [cytosol] + H+ [cytosol] + BIOT [cytosol]. Biotin ABC transporter, encoded by AMK57515.1.
- gly-glu-L [extracellular space] + H2O [cytosol] + ATP [cytosol] -> ADP [cytosol] + Phosphate [cytosol] + H+ [cytosol] + gly-glu-L [cytosol]. Dipeptide transport via ABC system (gly-glu), encoded by AMK57769.1.
- Ala-Gln [extracellular space] + H2O [cytosol] + ATP [cytosol] -> ADP [cytosol] + Phosphate [cytosol] + H+ [cytosol] + Ala-Gln [cytosol]. oligopeptide-transporting ATPase (EC 3.6.3.23, 3.A.1.5.-), encoded by AMK57769.1.
- Uracil [extracellular space] + H+ [extracellular space] <-> H+ [cytosol] + Uracil [cytosol]. Uracil permease (EC 2.A.40.-.-), encoded by AMK58212.1.
- met-L-ala-L [extracellular space] + H2O [cytosol] + ATP [cytosol] -> ADP [cytosol] + Phosphate [cytosol] + H+ [cytosol] + met-L-ala-L [cytosol]. Dipeptide transport via ABC system (met-ala) (EC 3.A.1.5.-), encoded by AMK57769.1.
- L-Valine [extracellular space] + H2O [cytosol] + ATP [cytosol] -> ADP [cytosol] + Phosphate [cytosol] + H+ [cytosol] + L-Valine [cytosol]. nonpolar-amino-acid-transporting ATPase (EC 3.6.3.22), encoded by AMK57678.1 or AMK57708.1 or AMK57676.1 or AMK57677.1 or AMK57708.1 or AMK57675.1 or AMK57674.1.
- gly-asn-L [extracellular space] + H2O [cytosol] + ATP [cytosol] -> gly-asn-L [cytosol] + ADP [cytosol] + Phosphate [cytosol] + H+ [cytosol]. Dipeptide transport via ABC system (gly-asn) (EC 3.A.1.5.-), encoded by AMK57769.1.
- Thymine [extracellular space] + H+ [extracellular space] <-> H+ [cytosol] + Thymine [cytosol]. thymine transport in/out via proton symport, encoded by AMK58212.1.
- Ala-His [extracellular space] + H2O [cytosol] + ATP [cytosol] -> ADP [cytosol] + Phosphate [cytosol] + H+ [cytosol] + Ala-His [cytosol]. oligopeptide-transporting ATPase (EC 3.6.3.23, 3.A.1.5.-), encoded by AMK57769.1.
- Thiamin [extracellular space] + H2O [cytosol] + ATP [cytosol] -> ADP [cytosol] + Phosphate [cytosol] + H+ [cytosol] + Thiamin [cytosol]. thiamine transport via ABC system (EC 7.6.2.p), encoded by AMK58371.1 or AMK58583.1 or AMK58584.1 or AMK58583.1.
- L-Phenylalanine [extracellular space] + H+ [extracellular space] <-> L-Phenylalanine [cytosol] + H+ [cytosol]. PHEt6 (EC 2.A.3.1.-), encoded by AMK57237.1.
- Ala-Ala [extracellular space] + H2O [cytosol] + ATP [cytosol] -> ADP [cytosol] + Phosphate [cytosol] + H+ [cytosol] + Ala-Ala [cytosol]. D-alanyl-D-alanine (DalaDala) transport via ABC system (periplasm) (EC 3.6.3.23), encoded by AMK57766.1 or AMK57913.1 or AMK57915.1 or AMK57880.1 or AMK57912.1 or AMK57767.1 or AMK57914.1.
- fe3 [extracellular space] + H2O [cytosol] + ATP [cytosol] -> fe3 [cytosol] + ADP [cytosol] + Phosphate [cytosol] + H+ [cytosol]. ATP phosphohydrolase (ferric-ion-transporting) (EC 3.6.3.30, 7.2.2.e), no gene assigned.
- O2 [extracellular space] <-> O2 [cytosol]. O2 transport via diffusion, no gene assigned.
- CO2 [extracellular space] <-> CO2 [cytosol]. CO2 transporter via diffusion, no gene assigned.
- Ca2+ [extracellular space] + H+ [cytosol] -> Ca2+ [cytosol] + H+ [extracellular space]. calcium transport in/out via proton antiporter (EC 2.A.19.-.-), no gene assigned.
- 7-8-Diaminononanoate [cytosol] + H+ [cytosol] -> H+ [extracellular space] + 7-8-Diaminononanoate [extracellular space]. Transport of 7,8-diaminononanoate, extracellular, no gene assigned.
- H2O [cytosol] + ATP [cytosol] + Heme [extracellular space] -> ADP [cytosol] + Phosphate [cytosol] + Heme [cytosol] + H+ [cytosol]. Heme transport via ABC system, no gene assigned.
- H+ [extracellular space] + 8-Amino-7-oxononanoate [extracellular space] -> H+ [cytosol] + 8-Amino-7-oxononanoate [cytosol]. Transport of 8-amino-7-oxononanoate, extracellular, no gene assigned.
- H+ [extracellular space] + Folate [extracellular space] -> H+ [cytosol] + Folate [cytosol]. folate transport via proton simport, no gene assigned.
- 1,2-Diacyl-sn-glycerol dioctadecanoyl [extracellular space] -> 1,2-Diacyl-sn-glycerol dioctadecanoyl [cytosol]. 1,2 diacylglycerol transport via flipping (periplasm to cytoplasm, n-C18:0), no gene assigned.
- H2O [cytosol] + ATP [cytosol] + GSH [extracellular space] -> ADP [cytosol] + Phosphate [cytosol] + GSH [cytosol] + H+ [cytosol]. Reduced glutathione via ABC system (periplasm) (EC 7.4.2.i), no gene assigned.
- H+ [cytosol] + fe3 [extracellular space] -> H+ [extracellular space] + fe3 [cytosol]. TRANS-RXNBWI-115525, no gene assigned.
- Cu2+ [extracellular space] + H2O [cytosol] + ATP [cytosol] -> Cu2+ [cytosol] + ADP [cytosol] + Phosphate [cytosol] + H+ [cytosol]. Copper transport via ABC system, encoded by AMK57440.1 or AMK57311.1.
- H2O [cytosol] + ATP [cytosol] + Cu2+ [cytosol] -> ADP [cytosol] + Phosphate [cytosol] + Cu2+ [extracellular space] + H+ [cytosol]. Copper-transporting ATPase (EC 3.6.3.-, 3.6.3.4, 3.A.3.-.-), encoded by AMK57440.1 or AMK57311.1.
- Fe2+ [extracellular space] + H2O [cytosol] + ATP [cytosol] -> Fe2+ [cytosol] + ADP [cytosol] + Phosphate [cytosol] + H+ [cytosol]. iron (II) transport via ABC system, encoded by AMK57226.1.
- Fe2+ [cytosol] <-> Fe2+ [extracellular space]. iron (II) transport via diffusion (extracellular to periplasm), encoded by AMK58227.1.
- Zn2+ [extracellular space] + H2O [cytosol] + ATP [cytosol] -> Zn2+ [cytosol] + ADP [cytosol] + Phosphate [cytosol] + H+ [cytosol]. zinc transport via ABC system (EC 3.A.1.15.-, 7.2.2.s), encoded by AMK58564.1 or AMK58563.1 or AMK57589.1 or AMK58292.1.
- Zn2+ [cytosol] + H+ [extracellular space] + K+ [extracellular space] <-> Zn2+ [extracellular space] + H+ [cytosol] + K+ [cytosol]. ZN2t4, encoded by AMK58398.1.
- Cl- [cytosol] <-> Cl- [extracellular space]. chloride (Cl-1) transport via diffusion (extracellular to periplasm), encoded by AMK58544.1 or AMK58544.1.
- H+ [cytosol] + 2 Cl- [extracellular space] <-> H+ [extracellular space] + 2 Cl- [cytosol]. Chloride/proton antiport, encoded by AMK57300.1.
- Mg [cytosol] <-> Mg [extracellular space]. magnesium transport in/out via permease (no H+) (EC 1.A.35.-.-), encoded by AMK58015.1.
- H2O [cytosol] + ATP [cytosol] + Mg [extracellular space] -> ADP [cytosol] + Phosphate [cytosol] + H+ [cytosol] + Mg [cytosol]. Mg2+-importing ATPase (EC 3.6.3.2, 7.2.2.m), no gene assigned.
- 2 H+ [cytosol] + Mg [extracellular space] -> 2 H+ [extracellular space] + Mg [cytosol]. magnesium (Mg+2) transport in/out via proton antiport (periplasm), no gene assigned.
- cytochrome-aa-red [cytosol] + 0.5 O2 [cytosol] + 4 H+ [cytosol] -> cytochrome-aa-ox [cytosol] + H2O [cytosol] + 2 H+ [extracellular space]. cytochrome-aa oxidase (2 protons translocated), no gene assigned.
- Menaquinol 8 [cytosol] + cytochrome-aa-ox [cytosol] -> 2 H+ [extracellular space] + Menaquinone 8 [cytosol] + cytochrome-aa-red [cytosol]. cytochrome-aa reductase (menaquinol: 2 protons), no gene assigned.

Genes: AMK58513.1, AMK57974.1, AMK57698.1, AMK57976.1, AMK57440.1, AMK57311.1, AMK57769.1, AMK57612.1, AMK57331.1, AMK58109.1, AMK58061.1, AMK58060.1, AMK58062.1, AMK57709.1, AMK57708.1, AMK57675.1, AMK57674.1, AMK57678.1, AMK57676.1, AMK57677.1, AMK57557.1, AMK57766.1, AMK57913.1, AMK57915.1, AMK57880.1, AMK57912.1, AMK57767.1, AMK57914.1, AMK57215.1, AMK57878.1, AMK57768.1, AMK57226.1, AMK58483.1, AMK57587.1, AMK57505.1, AMK58086.1, AMK57910.1, AMK58237.1, AMK58387.1, AMK57586.1, AMK57585.1, AMK57584.1, AMK57699.1, AMK57975.1, AMK58564.1, AMK58563.1, AMK57589.1, AMK58292.1, AMK57809.1, AMK57482.1, AMK58080.1, AMK58183.1, AMK57309.1, AMK58390.1, AMK57379.1, AMK58227.1, AMK57804.1, AMK57805.1, AMK57662.1, AMK57776.1, AMK57401.1, AMK57402.1, AMK57082.1, AMK57663.1, AMK58200.1, AMK57777.1, AMK57806.1, AMK58398.1, AMK57237.1, AMK58217.1, AMK58502.1, AMK58015.1, AMK58544.1, AMK57611.1, AMK57588.1, AMK57515.1, AMK58212.1, AMK58371.1, AMK58583.1, AMK58584.1, AMK57300.1